One subsystem of Results_151015_negative_control_0.25_iMM904_NADcorrected_1127_FTHFLm_YPD_g_m_n_c (tlawrence3/Tasmanian-Devil), a genome-scale metabolic model of Saccharomyces cerevisiae S288C: 56 reactions and 8 genes.
The model file names no subsystems; reactions are grouped by the subsystem or pathway that their identifiers have in BiGG, VMH, KEGG or MetaCyc, so a group may be only a fragment of its pathway.

- 2 Dehydro 3 deoxy D arabino heptonate 7 phosphate [cytosol] ⇌ 2 Dehydro 3 deoxy D arabino heptonate 7 phosphate [mitochondrion]. 2 Dehydro 3 deoxy D arabino heptonate7 phohsphate mitochondrial transport via diffusion, no gene assigned.
- 2_methylbutyraldehyde [cytosol] ⇌ 2_methylbutyraldehyde [mitochondrion]. 2 Methylbutanal transport  mitochondrial, no gene assigned.
- 2 methyl 1 butanol [cytosol] ⇌ 2 methyl 1 butanol [mitochondrion]. 2 methyl 1 butanol transport  mitochondrial, no gene assigned.
- 2_methylpropanal [cytosol] ⇌ 2_methylpropanal [mitochondrion]. 2 methylpropanal transport  mitochondrial, no gene assigned.
- 2_Oxobutanoate [cytosol] ⇌ 2_Oxobutanoate [mitochondrion]. 2obut transporter  mitochondrial, no gene assigned.
- 2_Oxoadipate [mitochondrion] → 2_Oxoadipate [cytosol]. 2 oxoadipate transport out of mitochondria via diffusion, no gene assigned.
- 2_phenylethanol [mitochondrion] ⇌ 2_phenylethanol [cytosol]. 2 phenylethanol reversible transport  mitochondrial, no gene assigned.
- 3 4 Hydroxyphenyl pyruvate [cytosol] ⇌ 3 4 Hydroxyphenyl pyruvate [mitochondrion]. 3  4 hydroxyphenyl pyruvate mitochondrial transport via proton symport, no gene assigned.
- 3 Carboxy 3 hydroxy 4 methylpentanoate [cytosol] ⇌ 3 Carboxy 3 hydroxy 4 methylpentanoate [mitochondrion]. 2 Isopropylmalate transport  diffusion  mitochondrial, no gene assigned.
- 3 Hexaprenyl 4 5 dihydroxybenzoate [cytosol] ⇌ 3 Hexaprenyl 4 5 dihydroxybenzoate [mitochondrion]. 3 Hexaprenyl 4 5 dihydroxybenzoate transport  mitochondrial, no gene assigned.
- 3 Methyl 2 oxobutanoate [cytosol] ⇌ 3 Methyl 2 oxobutanoate [mitochondrion]. 3 methyl 2 oxobutanoate transport  diffusion  mitochondrial, no gene assigned.
- S 3 Methyl 2 oxopentanoate [cytosol] ⇌ S 3 Methyl 2 oxopentanoate [mitochondrion]. 3 Methyl 2 oxopentanoate transport  diffusion  mitochondrial, no gene assigned.
- 3 Hexaprenyl 4 hydroxybenzoate [cytosol] ⇌ 3 Hexaprenyl 4 hydroxybenzoate [mitochondrion]. 3 Octaprenyl 4 hydroxybenzoate mitochondrial transport, no gene assigned.
- 4_Aminobenzoate [cytosol] ⇌ 4_Aminobenzoate [mitochondrion]. 4 Aminobenzoate mitochondrial transport via diffusion, no gene assigned.
- 4_Hydroxybenzoate [cytosol] ⇌ 4_Hydroxybenzoate [mitochondrion]. 4 Hydroxybenzoate mitochondrial transport, no gene assigned.
- Acetaldehyde [mitochondrion] ⇌ Acetaldehyde [cytosol]. Acetaldehyde mitochondrial diffusion, no gene assigned.
- Acetate [cytosol] ⇌ Acetate [mitochondrion]. Acetate transport  mitochondrial, no gene assigned.
- S Adenosyl L homocysteine [cytosol] ⇌ S Adenosyl L homocysteine [mitochondrion]. S adenosyl L homocysteine reversible transport  mitochondrial, no gene assigned.
- L_Alanine [mitochondrion] → L_Alanine [cytosol]. Alanine transport from mitochondia to cytoplasm, no gene assigned.
- S Adenosyl L methionine [cytosol] ⇌ S Adenosyl L methionine [mitochondrion]. S Adenosyl L methionine reversible transport  mitochondrial, encoded by PET8.
- Citrate [cytosol] + L_Malate [mitochondrion] ⇌ Citrate [mitochondrion] + L_Malate [cytosol]. Citrate transport  mitochondrial, encoded by CTP1.
- Citrate [cytosol] + Phosphoenolpyruvate [mitochondrion] ⇌ Citrate [mitochondrion] + Phosphoenolpyruvate [cytosol]. Citrate transport  mitochondrial, encoded by CTP1.
- Citrate [cytosol] + Isocitrate [mitochondrion] ⇌ Citrate [mitochondrion] + Isocitrate [cytosol]. Citrate transport  mitochondrial, encoded by CTP1.
- CO2 [cytosol] ⇌ CO2 [mitochondrion]. CO2 transport  diffusion   mitochondrial, no gene assigned.
- Coenzyme_A [cytosol] → Coenzyme_A [mitochondrion]. CoA transporter  mitochondrial   irreversible, encoded by LEU5.
- Dihydroxyacetone_phosphate [mitochondrion] → Dihydroxyacetone_phosphate [cytosol]. Dihydroxyacetone phosphate transport  mitochondrial, no gene assigned.
- Dihydroneopterin [cytosol] ⇌ Dihydroneopterin [mitochondrion]. Dhnpt mitochondrial transport (EC 5.1.99.), no gene assigned.
- Dihydropteroate [cytosol] ⇌ Dihydropteroate [mitochondrion]. Dihydropteroate mitochondrial transport via diffusion, no gene assigned.
- D_Lactate [cytosol] ⇌ D_Lactate [mitochondrion]. D lactate transport  mitochondrial, no gene assigned.
- D_Lactate [cytosol] + Pyruvate [mitochondrion] ⇌ D_Lactate [mitochondrion] + Pyruvate [cytosol]. D lactatepyruvate antiport  mitochondrial, no gene assigned.
- Pyruvate [cytosol] ⇌ Pyruvate [mitochondrion]. Pyruvate mitochondrial transport via proton symport, no gene assigned.
- D Erythrose 4 phosphate [cytosol] ⇌ D Erythrose 4 phosphate [mitochondrion]. D erythrose 4 phosphate mtiochondrial transport via diffusion, no gene assigned.
- Ethanol [cytosol] ⇌ Ethanol [mitochondrion]. Ethanol transport to mitochondria  diffusion, no gene assigned.
- Formate [mitochondrion] → Formate [cytosol]. Formate mitochondrial transport, no gene assigned.
- Fumarate → Succinate in the cytosol. Fumarate reductase  cytosolicmitochondrial (EC 1.3.5.1, 1.3.99.1), encoded by FRD1.
- Succinate [cytosol] → Succinate [mitochondrion]. Succinate transport  mitochondrial, encoded by DIC1.
- Glycolaldehyde [cytosol] ⇌ Glycolaldehyde [mitochondrion]. Glycoaldehyde mitochondrial transport, no gene assigned.
- L_Glutamate [cytosol] → L_Glutamate [mitochondrion]. L glutamate transport into mitochondria via hydroxide ion antiport, no gene assigned.
- L_Glutamate [cytosol] → L_Glutamate [mitochondrion]. Glutamate transport  uniporter   mitochondrial, encoded by AGC1.
- Glycerol 3 phosphate [cytosol] → Glycerol 3 phosphate [mitochondrion]. Glycerol 3 phosphate shuttle, no gene assigned.
- Glycine [cytosol] ⇌ Glycine [mitochondrion]. Glycine mitochondrial transport via proton symport, no gene assigned.
- GDP → GTP in the mitochondrion. GTPGDP translocase  mitochondrial  electroneutral, encoded by GGC1.
- Hydroxymethylglutaryl_CoA [cytosol] ⇌ Hydroxymethylglutaryl_CoA [mitochondrion]. Hydroxymethylglutaryl CoA reversible mitochondrial transport, no gene assigned.
- isobutyl_alcohol [cytosol] ⇌ isobutyl_alcohol [mitochondrion]. Isobutyl alcohol transport  mitochondrial, no gene assigned.
- L_Isoleucine [mitochondrion] → L_Isoleucine [cytosol]. Isoleucine transport from mitochondria to cytosol, no gene assigned.
- Isopentenyl_diphosphate [cytosol] ⇌ Isopentenyl_diphosphate [mitochondrion]. Isopentenyl diphosphate transport  mitochondrial, no gene assigned.
- Ornithine [mitochondrion] ⇌ Ornithine [cytosol]. Ornithine mitochondrial transport via proton antiport, encoded by ORT1.
- Phenylacetaldehyde [cytosol] ⇌ Phenylacetaldehyde [mitochondrion]. Phenylacetaldehyde transport  mitochondrial, no gene assigned.
- all trans Pentaprenyl diphosphate [cytosol] ⇌ all trans Pentaprenyl diphosphate [mitochondrion]. All trans Pentaprenyl diphosphate transport  mitochondrial, no gene assigned.
- L_Proline [cytosol] ⇌ L_Proline [mitochondrion]. L proline transport  mitochondrial, no gene assigned.
- L_Serine [cytosol] ⇌ L_Serine [mitochondrion]. Serine mitochondrial transport via proton symport, no gene assigned.
- L_Threonine [cytosol] ⇌ L_Threonine [mitochondrion]. Threonine mitochondrial transport via proton symport, no gene assigned.
- L_Tyrosine [cytosol] ⇌ L_Tyrosine [mitochondrion]. Tyrosine mitochondrial transport via proton symport, no gene assigned.
- L_Valine [cytosol] ⇌ L_Valine [mitochondrion]. Valine reversible mitochondrial transport via proton symport, no gene assigned.
- L_Aspartate [mitochondrion] + L_Glutamate [cytosol] → L_Aspartate [cytosol] + L_Glutamate [mitochondrion]. Aspartate glutamate transporter, encoded by AGC1.
- L_Aspartate [cytosol] ⇌ L_Aspartate [mitochondrion]. Aspartate mitochondrial transport via proton symport, no gene assigned.

Genes: PET8, AGC1, CTP1, LEU5, FRD1, GGC1, ORT1, DIC1

Subsystem: Transport, Mitochondrial